Cardiolipin Biosynthesis CL(14:0/a-15:0/19:0/22:0) (SMP0662144)

Organism: Rattus norvegicus
Category: Metabolite Pathway / Metabolic
Propagated by homology from SMP0221628

Description
Cardiolipin (CL) is an important component of the inner mitochondrial membrane where it constitutes about 20% of the total lipid composition. It is essential for the optimal function of numerous enzymes that are involved in mitochondrial energy metabolism (Wikipedia). Cardiolipin biosynthesis occurs mainly in the mitochondria, but there also exists an alternative synthesis route for CDP-diacylglycerol that takes place in the endoplasmic reticulum. This second route may supplement this pathway. All membrane-localized enzymes are coloured dark green in the image. First, dihydroxyacetone phosphate (or glycerone phosphate) from glycolysis is used by the cytosolic enzyme glycerol-3-phosphate dehydrogenase [NAD(+)] to synthesize sn-glycerol 3-phosphate. Second, the mitochondrial outer membrane enzyme glycerol-3-phosphate acyltransferase esterifies an acyl-group to the sn-1 position of sn-glycerol 3-phosphate to form 1-acyl-sn-glycerol 3-phosphate (lysophosphatidic acid or LPA). Third, the enzyme 1-acyl-sn-glycerol-3-phosphate acyltransferase converts LPA into phosphatidic acid (PA or 1,2-diacyl-sn-glycerol 3-phosphate) by esterifying an acyl-group to the sn-2 position of the glycerol backbone. PA is then transferred to the inner mitochondrial membrane to continue cardiolipin synthesis. Fourth, magnesium-dependent phosphatidate cytidylyltransferase catalyzes the conversion of PA into CDP-diacylglycerol. Fifth, CDP-diacylglycerol--glycerol-3-phosphate 3-phosphatidyltransferase synthesizes phosphatidylglycerophosphate (PGP). Sixth, phosphatidylglycerophosphatase and protein-tyrosine phosphatase dephosphorylates PGP to form phosphatidylglycerol (PG). Last, cardiolipin synthase catalyzes the synthesis of cardiolipin by transferring a phosphatidyl group from a second CDP-diacylglycerol to PG. It requires a divalent metal cation cofactor.

References
PMID 15057822, PMID 22673903, PMID 15489334, PMID 15632090